Reactions with no subsystem in Lactobacillus gasseri (strain ATCC 33323 / DSM 20243) (part 3 of 3)
Subsystem of Path2Models BMID000000141158, a genome-scale metabolic model of Lactobacillus gasseri (strain ATCC 33323 / DSM 20243). It holds 399 reactions and 208 genes.

282. MNXR19663_i, EC 3.1.26.3
   RNase III mRNA processing substrate <=> RNase III processing product mRNA + 2 a single-stranded RNA  (intracellular)
   Genes: MetaCyc_GHTY_780_MONOMER

283. MNXR38002_i, EC 3.1.13.5
   a tRNA precursor with a short 3' extension <=> an uncharged tRNA + a nucleoside monophosphate  (intracellular)

284. MNXR38000_i, EC 2.7.7.56
   ribonucleoside diphosphate + an uncharged tRNA <=> a tRNA precursor with a short 3' extension + phosphate  (intracellular)

285. MNXR37944_i, EC 3.1.13.1
   a tRNA precursor with a 5' extension and a long 3' trailer <=> a tRNA precursor with a 5' extension + a nucleoside monophosphate  (intracellular)
   Genes: MetaCyc_GHTY_1303_MONOMER

286. MNXR37999_i, EC 2.7.7.56
   ribonucleoside diphosphate + a tRNA precursor with a 5' extension <=> a tRNA precursor with a 5' extension and a short 3' extension + phosphate  (intracellular)

287. MNXR24313_i, EC 3.1.26.12
   a polycistronic tRNA precursor <=> a tRNA precursor with a 5' extension and a short 3' extension + a polycistronic tRNA precursor  (intracellular)

288. MNXR37998_i, EC 3.1.13.1
   a tRNA precursor with a 5' extension and a long 3' trailer <=> a tRNA precursor with a 5' extension and a short 3' extension + a nucleoside monophosphate  (intracellular)

289. MNXR24306_i, EC 3.1.26.12
   a polycistronic tRNA precursor <=> a polycistronic tRNA precursor + a tRNA precursor with a 5' extension and a long 3' trailer  (intracellular)

290. MNXR36914_i, EC 3.2.2.23
   DNA + 2,6-diamino-5-formamido-4-hydroxypyrimidine <=> a DNA containing ring-opened 7-methylguanine + H2O  (intracellular)
   Genes: MetaCyc_GHTY_1420_MONOMER

291. MNXR61738_i, EC 3.2.2.21
   DNA + an alkylated nucleobase <=> an alkylated DNA + H2O  (intracellular)
   Genes: MetaCyc_GHTY_87_MONOMER or MetaCyc_GHTY_477_MONOMER

292. MNXR63935_i, EC 2.5.1.75
   Dimethylallyl diphosphate + polynucleotide <=> diphosphate(3-) + a tRNA containing N6-dimethylallyladenosine  (intracellular)
   Genes: MetaCyc_GHTY_1380_MONOMER

293. diphosphate phosphohydrolase (MNXR4373_i), EC 3.6.1.1
   H(+) + 2 phosphate <=> diphosphate(3-) + H2O  (intracellular)
   Genes: MetaCyc_GHTY_1002_MONOMER

294. MNXR14612_i, EC 2.7.7.48, 2.7.7.6
   diphosphate(3-) + RNA <=> RNA + ribonucleoside triphosphate  (intracellular)
   Genes: MetaCyc_GHTY_225_MONOMER or MetaCyc_GHTY_284_MONOMER or MetaCyc_GHTY_285_MONOMER or MetaCyc_GHTY_316_MONOMER

295. NTP phosphohydrolase (MNXR6657_i), EC 3.6.1.15, 3.6.4.13
   H2O + ribonucleoside triphosphate <=> 2 H(+) + ribonucleoside diphosphate + phosphate  (intracellular)
   Genes: MetaCyc_GHTY_430_MONOMER

296. 2'-Deoxyribonucleoside diphosphate:oxidized-thioredoxin 2'-oxidoreductase (MNXR7457_i), EC 1.17.4.1
   thioredoxin + ribonucleoside diphosphate <=> thioredoxin disulfide + H2O + 2'-deoxyribonucleoside diphosphate  (intracellular)
   Genes: MetaCyc_GHTY_1503_MONOMER or MetaCyc_GHTY_1705_MONOMER

297. MNXR63596_i, EC 1.8.4.11
   thioredoxin + a protein-L-methionine-(S)-S-oxide <=> thioredoxin disulfide + H2O + L-methionine zwitterion  (intracellular)
   Genes: MetaCyc_GHTY_1125_MONOMER or MetaCyc_GHTY_1127_MONOMER

298. MNXR61744_i, EC 3.4.11.18
   H2O + a protein with N-terminal methionine <=> L-methionine zwitterion + a peptide  (intracellular)
   Genes: MetaCyc_GHTY_700_MONOMER

299. MNXR61474_i, EC 1.8.4.12
   thioredoxin + a protein-L-methionine-(R)-S-oxide <=> thioredoxin disulfide + H2O + L-methionine zwitterion  (intracellular)
   Genes: MetaCyc_GHTY_1125_MONOMER

300. 2'-Deoxyribonucleoside triphosphate:oxydized-thioredoxin 2'-oxidoreductase (MNXR7456_i), EC 1.17.4.2
   thioredoxin + ribonucleoside triphosphate <=> thioredoxin disulfide + H2O + 2'-deoxyribonucleoside triphosphate  (intracellular)
   Genes: MetaCyc_GHTY_1503_MONOMER or MetaCyc_GHTY_138_MONOMER

301. MNXR64198_i
   thioredoxin <=> thioredoxin disulfide + 2 e(-)  (intracellular)

302. MNXR61742_i, EC 3.4.11.15, 3.4.11.20, 3.4.11.21, 3.4.11.3, 3.4.11.6, 3.4.18.1, 3.4.21.-, 3.4.21.1, 3.4.21.10, 3.4.21.100, 3.4.21.102, 3.4.21.103, 3.4.21.106, 3.4.21.107, 3.4.21.108, 3.4.21.109, 3.4.21.112, 3.4.21.117, 3.4.21.118, 3.4.21.12, 3.4.21.19, 3.4.21.2, 3.4.21.20, 3.4.21.25, 3.4.21.26, 3.4.21.3, 3.4.21.34, 3.4.21.35, 3.4.21.36, 3.4.21.37, 3.4.21.39, 3.4.21.4, 3.4.21.48, 3.4.21.49, 3.4.21.50, 3.4.21.53, 3.4.21.57, 3.4.21.59, 3.4.21.61, 3.4.21.62, 3.4.21.63, 3.4.21.64, 3.4.21.65, 3.4.21.66, 3.4.21.67, 3.4.21.70, 3.4.21.71, 3.4.21.76, 3.4.21.78, 3.4.21.79, 3.4.21.80, 3.4.21.81, 3.4.21.82, 3.4.21.90, 3.4.21.91, 3.4.21.92, 3.4.21.93, 3.4.21.94, 3.4.21.96, 3.4.21.97, 3.4.21.99, 3.4.22.1, 3.4.22.10, 3.4.22.15, 3.4.22.16, 3.4.22.2, 3.4.22.25, 3.4.22.27, 3.4.22.3, 3.4.22.30, 3.4.22.31, 3.4.22.32, 3.4.22.33, 3.4.22.34, 3.4.22.35, 3.4.22.37, 3.4.22.38, 3.4.22.39, 3.4.22.41, 3.4.22.42, 3.4.22.43, 3.4.22.44, 3.4.22.46, 3.4.22.47, 3.4.22.48, 3.4.22.50, 3.4.22.51, 3.4.22.52, 3.4.22.6, 3.4.22.67, 3.4.22.7, 3.4.22.8, 3.4.23.1, 3.4.23.12, 3.4.23.16, 3.4.23.18, 3.4.23.19, 3.4.23.2, 3.4.23.20, 3.4.23.21, 3.4.23.22, 3.4.23.23, 3.4.23.24, 3.4.23.25, 3.4.23.26, 3.4.23.28, 3.4.23.29, 3.4.23.3, 3.4.23.30, 3.4.23.31, 3.4.23.32, 3.4.23.34, 3.4.23.40, 3.4.23.41, 3.4.23.42, 3.4.23.44, 3.4.23.47, 3.4.23.49, 3.4.23.5, 3.4.24.1, 3.4.24.11, 3.4.24.12, 3.4.24.15, 3.4.24.17, 3.4.24.18, 3.4.24.20, 3.4.24.21, 3.4.24.22, 3.4.24.23, 3.4.24.24, 3.4.24.25, 3.4.24.26, 3.4.24.27, 3.4.24.28, 3.4.24.29, 3.4.24.30, 3.4.24.31, 3.4.24.33, 3.4.24.34, 3.4.24.35, 3.4.24.36, 3.4.24.37, 3.4.24.38, 3.4.24.39, 3.4.24.40, 3.4.24.41, 3.4.24.42, 3.4.24.43, 3.4.24.44, 3.4.24.45, 3.4.24.46, 3.4.24.47, 3.4.24.48, 3.4.24.49, 3.4.24.50, 3.4.24.51, 3.4.24.52, 3.4.24.53, 3.4.24.54, 3.4.24.6, 3.4.24.60, 3.4.24.61, 3.4.24.62, 3.4.24.63, 3.4.24.65, 3.4.24.66, 3.4.24.67, 3.4.24.69, 3.4.24.72, 3.4.24.73, 3.4.24.74, 3.4.24.78, 3.4.24.81, 3.4.24.83, 3.4.24.85, 3.4.25.1, 5.3.4.1
   protein polypeptide chain <=> a peptide  (intracellular)
   Genes: MetaCyc_GHTY_912_MONOMER or MetaCyc_GHTY_1484_MONOMER or MetaCyc_GHTY_1384_MONOMER or MetaCyc_GHTY_1312_MONOMER or MetaCyc_GHTY_150_MONOMER or MetaCyc_GHTY_1079_MONOMER or MetaCyc_GHTY_1878_MONOMER

303. MNXR61807_i, EC 3.4.24.-, 3.4.24.55, 3.4.24.76, 3.4.24.77
   H2O + protein polypeptide chain <=> a peptide  (intracellular)
   Genes: MetaCyc_GHTY_912_MONOMER or MetaCyc_GHTY_1484_MONOMER

304. MNXR61783_i, EC 3.4.21.83, 3.4.24.16, 3.4.24.70
   oligopeptide <=> a peptide  (intracellular)
   Genes: MetaCyc_GHTY_912_MONOMER or MetaCyc_GHTY_1484_MONOMER

305. MNXR61754_i, EC 3.4.14.11
   H2O + protein polypeptide chain <=> a peptide + dipeptide  (intracellular)
   Genes: MetaCyc_GHTY_712_MONOMER

306. MNXR61746_i, EC 3.4.11.4
   H2O + tripeptide <=> an L-amino acid + dipeptide  (intracellular)
   Genes: MetaCyc_GHTY_1109_MONOMER or MetaCyc_GHTY_1652_MONOMER

307. MNXR61739_i, EC 3.4.11.1, 3.4.11.14, 3.4.11.16, 3.4.11.9, 3.4.16.5, 3.4.17.1, 3.4.17.18, 3.4.17.19
   H2O + a peptide <=> an L-amino acid + a peptide  (intracellular)
   Genes: MetaCyc_GHTY_747_MONOMER or MetaCyc_GHTY_334_MONOMER

308. MNXR36926_i, EC 3.4.13.9
   L-proline + an L-amino acid <=> a dipeptide with proline at carboxy terminal + H2O  (intracellular)
   Genes: MetaCyc_GHTY_435_MONOMER

309. MNXR61741_i, EC 3.4.11.-, 3.4.11.13, 3.4.11.22, 3.4.11.23
   H2O + protein polypeptide chain <=> an L-amino acid + a peptide  (intracellular)
   Genes: MetaCyc_GHTY_334_MONOMER

310. MNXR36924_i, EC 3.4.13.21
   an L-amino acid + L-aspartate(1-) <=> a dipetide with aspartate at N-terminal + H2O  (intracellular)
   Genes: MetaCyc_GHTY_255_MONOMER or MetaCyc_GHTY_439_MONOMER or MetaCyc_GHTY_783_MONOMER or MetaCyc_GHTY_1434_MONOMER or MetaCyc_GHTY_1643_MONOMER or MetaCyc_GHTY_1753_MONOMER

311. MNXR61786_i, EC 3.4.21.89
   H2O + a peptide with a leader sequence <=> a leader sequence + a peptide  (intracellular)
   Genes: MetaCyc_GHTY_790_MONOMER or MetaCyc_GHTY_1103_MONOMER

312. MNXR61748_i, EC 3.4.11.7
   a peptide + L-glutamate <=> a L-glutamyl peptide + H2O  (intracellular)
   Genes: MetaCyc_GHTY_513_MONOMER

313. MNXR61747_i, EC 3.4.11.5
   L-proline + a peptide <=> a L-prolyl peptide + H2O  (intracellular)
   Genes: MetaCyc_GHTY_52_MONOMER or MetaCyc_GHTY_1849_MONOMER

314. MNXR61767_i, EC 3.4.19.3, 3.4.19.6
   H2O + a 5-oxoprolyl-peptide <=> a peptide + 5-oxo-L-prolinate  (intracellular)
   Genes: MetaCyc_GHTY_1832_MONOMER

315. MNXR24126_i
   diphosphate(3-) + AMP + a tRNA 2-thiouridine34 + a [TusE sulfur carrier protein]-L-cysteine <=> a tRNA uridine34 + a [TusE sulfur carrier protein]-S-sulfanylcysteine + ATP  (intracellular)
   Genes: MetaCyc_GHTY_1189_MONOMER

316. MNXR63196_i, EC 6.3.4.19
   2 H(+) + diphosphate(3-) + AMP + a [tRNAIle2]-2-lysidine34 <=> a [tRNAIle2]-cytidine34 + ATP + L-lysinium(1+)  (intracellular)
   Genes: MetaCyc_GHTY_275_MONOMER

317. MNXR24017_i, EC 2.7.7.73
   diphosphate(3-) + a carboxy-adenylated-[ThiS sulfur-carrier protein] <=> a ThiS sulfur-carrier protein + ATP  (intracellular)

318. MNXR24802_i, EC 2.8.1.10
   2-iminoacetate + 1-deoxy-D-xylulose 5-phosphate(2-) + a thiocarboxy-adenylated-[ThiS-Protein] <=> a ThiS sulfur-carrier protein + 2 H2O + (R,Z)- 2-(2-carboxy-4-methylthiazol-5(2H)-ylidene)ethyl phosphate  (intracellular)

319. MNXR9881_i, EC 3.6.1.5
   2 H2O + CTP(3-) <=> H(+) + 2 H(+) + CMP + 2 phosphate  (intracellular)

320. MNXR21181_i
   4 H2O + 2 a peptidoglycan dimer (mycobacteria) <=> H(+) + a peptidoglycan with L,D cross-links (mycobacteria) + 4 D-alanine zwitterion + ω, mono-trans,octa-cis-decaprenyl diphosphate  (intracellular)

321. UDP-N-acetylmuramoyl-L-alanyl-D-glutamyl-6-carboxy-L-lysyl-D-alanyl-D-alanine carboxypeptidase (MNXR60968_i), EC 3.4.17.8
   D-alanine zwitterion + UDP-N-acetylmuramoyl-L-alanyl-D-glutamyl-meso-2,6-diaminoheptanedioate-D-alanine(4-) <=> UDP-N-acetylmuramoyl-L-alanyl-D-glutamyl-6-carboxy-L-lysyl-D-alanyl-D-alanine + H2O  (intracellular)
   Genes: MetaCyc_GHTY_465_MONOMER

322. MNXR62358_i, EC 3.4.16.4
   H(+) + a peptidoglycan with D,D cross-link (E. faecium) + 4 D-alanine zwitterion + Undecaprenyl diphosphate <=> 2 a peptidoglycan dimer (E. faeciums) + 3 H2O  (intracellular)
   Genes: MetaCyc_GHTY_465_MONOMER

323. MNXR62357_i, EC 2.4.1.129
   H(+) + a peptidoglycan dimer (E. faeciums) + Undecaprenyl diphosphate <=> 2 N-acetylmuramoyl-L-alanyl-D-isoglutaminyl-N-(β-D-asparaginyl)-L-lysyl-D-alanyl-D-alanine-diphosphoundecaprenyl-N-acetylglucosamine  (intracellular)

324. MNXR62278_i, EC 3.4.16.4
   H(+) + a peptidoglycan with D,D cross-link (S. aureus) + 4 D-alanine zwitterion + Undecaprenyl diphosphate <=> 2 a peptidoglycan dimer (S. aureus) + 3 H2O  (intracellular)
   Genes: MetaCyc_GHTY_465_MONOMER

325. MNXR35070_i, EC 3.4.17.14
   D-alanine zwitterion + UDP-N-acetylmuramoyl-L-alanyl-γ-D-glutamyl-L-lysyl-D-alanine <=> UDP-N-acetylmuramoyl-L-alanyl-gamma-D-glutamyl-L-lysyl-D-alanyl-D-alanine(3-) + H2O  (intracellular)
   Genes: MetaCyc_GHTY_465_MONOMER

326. MNXR26369_i, EC 6.3.2.10
   H(+) + UDP-N-acetylmuramoyl-L-alanyl-gamma-D-glutamyl-L-lysyl-D-alanyl-D-alanine(3-) + ADP + phosphate <=> ATP + D-alanyl-D-alanine + UDP-N-acetylmuramoyl-L-alanyl-D-gamma-glutamyl-L-lysine(3-)  (intracellular)
   Genes: MetaCyc_GHTY_264_MONOMER

327. MNXR19851_i, EC 3.4.16.4
   D-alanine zwitterion + a N-acetylglucosamine--N-acetylmuramyl-(tetrapeptide) pyrophosphoryl-undecaprenol <=> a lipid II + H2O  (intracellular)
   Genes: MetaCyc_GHTY_465_MONOMER

328. MNXR62356_i, EC 3.4.16.-
   H(+) + a peptidoglycan tetramer with L,D cross-links (L-lys-D-Asn-L-Lys) + 4 D-alanine zwitterion + Undecaprenyl diphosphate <=> 2 a peptidoglycan dimer (tetrapeptide) + 3 H2O  (intracellular)

329. MNXR63920_i, EC 2.4.1.129
   H(+) + a peptidoglycan dimer (meso-diaminopimelate containing) + Undecaprenyl diphosphate <=> 2 N-acetylmuramoyl-L-alanyl-D-glutamyl-meso-2,6-diaminopimelyl-D-alanyl-D-alanine-diphosphoundecaprenyl-N-acetylglucosamine  (intracellular)
   Genes: MetaCyc_GHTY_1207_MONOMER

330. MNXR62056_i, EC 2.8.3.2
   succinate(2-) + oxalyl-CoA(5-) <=> oxalate(2-) + succinyl-CoA  (intracellular)

331. MNXR52112_i, EC 1.3.5.4
   succinate(2-) + a menaquinone <=> a menaquinol + fumarate(2-)  (intracellular)
   Genes: MetaCyc_GHTY_49_MONOMER or MetaCyc_GHTY_505_MONOMER or MetaCyc_GHTY_848_MONOMER or MetaCyc_GHTY_904_MONOMER

332. MNXR24277_i
   S-adenosyl-L-homocysteine + a methylated ribosomal protein L11 <=> S-adenosyl-L-methionine + a non-methylated ribosomal protein L11  (intracellular)
   Genes: MetaCyc_GHTY_855_MONOMER

333. MNXR37108_i, EC 6.3.2.17
   a tetrahydrofolate-glutamate + ATP + L-glutamate <=> a tetrahydrofolate-glutamate + ADP + phosphate  (intracellular)
   Genes: MetaCyc_GHTY_1218_MONOMER

334. MNXR37935_i, EC 6.3.2.17
   a 5,10-methylene-tetrahydrofolate + ATP + L-glutamate <=> a 5,10-methylene-tetrahydrofolate + ADP + phosphate  (intracellular)
   Genes: MetaCyc_GHTY_1218_MONOMER

335. MNXR63001_i
   L-glutamate + N-acetylglutaminylglutamine amide <=> L-glutamine zwitterion + N-acetylglutaminylglutamine  (intracellular)
   Genes: MetaCyc_GHTY_1775_MONOMER or MetaCyc_GHTY_1783_MONOMER or MetaCyc_GHTY_1789_MONOMER

336. MNXR22261_i, EC 1.4.3.19
   H(+) + 2-iminoacetate + hydrogen peroxide <=> glycine + dioxygen  (intracellular)

337. MNXR63160_i, EC 3.4.11.2
   H2O + 4-hydroxy-2-nonenal-[Cys-Gly] conjugate <=> glycine + 4-hydroxy-2-nonenal-[L-Cys] conjugate  (intracellular)
   Genes: MetaCyc_GHTY_715_MONOMER

338. MNXR36124_i, EC 3.4.11.2
   S-alkyl-L-cysteine + glycine <=> a [Cys-Gly]-S-conjugate + H2O  (intracellular)
   Genes: MetaCyc_GHTY_715_MONOMER

339. MNXR63891_i, EC 4.1.2.5
   2-amino-3-hydroxybutanoic acid <=> glycine + acetaldehyde  (intracellular)
   Genes: MetaCyc_GHTY_256_MONOMER

340. MNXR62124_i
   (S)-4,5-dihydroxypentane-2,3-dione <=> (2R,4S)-2-methyl-2,4-dihydroxydihydrofuran-3-one  (intracellular)

341. MNXR62125_i
   H2O + (2R,4S)-2-methyl-2,4-dihydroxydihydrofuran-3-one <=> (2R,4S)-2-methyltetrahydrofuran-2,3,3,4-tetrol  (intracellular)

342. MNXR38077_i, EC 2.7.1.101
   H(+) + ADP + D-tagatofuranose 6-phosphate(2-) <=> ATP + keto-D-tagatose  (intracellular)
   Genes: MetaCyc_GHTY_1727_MONOMER

343. MNXR63914_i, EC 3.2.1.-
   alpha-lactose <=> beta-(1->6)-galactobiose  (intracellular)
   Genes: MetaCyc_GHTY_185_MONOMER or MetaCyc_GHTY_190_MONOMER or MetaCyc_GHTY_196_MONOMER or MetaCyc_GHTY_1668_MONOMER

344. MNXR24206_i, EC 2.7.7.-
   an insertion sequence element IS30 <=> an insertion sequence IS30 with integrated transposon  (intracellular)
   Genes: MetaCyc_GHTY_1140_MONOMER or MetaCyc_GHTY_1507_MONOMER

345. MNXR62102_i, EC 2.5.1.17
   ATP + cob(I)yrinate a,c-diamide <=> adenosylcob(III)yrinate a,c-diamide + triphosphate(4-)  (intracellular)
   Genes: MetaCyc_GHTY_1506_MONOMER

346. MNXR20475_i, EC 2.7.1.95
   H(+) + a kanamycin-3-phosphate + ADP <=> kanamycins + ATP  (intracellular)
   Genes: MetaCyc_GHTY_1458_MONOMER

347. MNXR24139_i, EC 3.2.2.23
   an AP(apurinic or apyrimidinic) site created by glycosylic bond cleavage <=> a damaged DNA (purine or pyrimidine)  (intracellular)
   Genes: MetaCyc_GHTY_1420_MONOMER

348. MNXR2316_i, EC 6.3.3.2
   (6R)-5,10-methenyltetrahydrofolate + ADP + phosphate <=> (6S)-5-formyltetrahydrofolate(2-) + ATP  (intracellular)
   Genes: MetaCyc_GHTY_1385_MONOMER

349. MNXR36979_i, EC 5.1.3.9
   N-acyl-D-glucosamine 6-phosphate <=> an N-acyl-D-mannosamine 6-phosphate  (intracellular)
   Genes: MetaCyc_GHTY_1687_MONOMER

350. MNXR49336_i, EC 5.2.1.8
   peptidylproline (ω = 180) <=> peptidylproline (ω = 0)  (intracellular)
   Genes: MetaCyc_GHTY_1004_MONOMER or MetaCyc_GHTY_1447_MONOMER

351. MNXR24194_i, EC 5.99.1.-
   a DNA segment <=> a DNA segment in reverse orientation  (intracellular)
   Genes: MetaCyc_GHTY_1338_MONOMER

352. MNXR19906_i, EC 3.4.21.88
   cleaved repressor LexA <=> repressor LexA  (intracellular)
   Genes: MetaCyc_GHTY_793_MONOMER

353. MNXR24160_i, EC 2.8.1.7
   L-cysteine zwitterion + an L-cysteine desulfurase <=> L-alanine zwitterion + an [L-cysteine desulfurase]-S-sulfanyl-L-cysteine  (intracellular)
   Genes: MetaCyc_GHTY_1191_MONOMER or MetaCyc_GHTY_1224_MONOMER

354. MNXR49618_i
   an L-cysteine desulfurase + S-sulfanyl-[acceptor] <=> an [L-cysteine desulfurase]-S-sulfanyl-L-cysteine + a sulfur acceptor  (intracellular)
   Genes: MetaCyc_GHTY_1191_MONOMER or MetaCyc_GHTY_1224_MONOMER

355. MNXR22265_i
   AMP + an L-cysteine desulfurase + a thiocarboxy-adenylated-[ThiS-Protein] <=> an [L-cysteine desulfurase]-S-sulfanyl-L-cysteine + a carboxy-adenylated-[ThiS sulfur-carrier protein]  (intracellular)

356. MNXR24016_i
   a ThiI sulfur-carrier protein + AMP + a thiocarboxy-adenylated-[ThiS-Protein] <=> a [ThiI sulfur-carrier protein]-S-sulfanylcysteine + a carboxy-adenylated-[ThiS sulfur-carrier protein]  (intracellular)

357. MNXR49832_i, EC 2.8.1.7
   L-cysteine zwitterion + a [ThiI sulfur-carrier protein]-L-cysteine <=> a [ThiI sulfur-carrier protein]-S-sulfanylcysteine + L-alanine zwitterion  (intracellular)
   Genes: MetaCyc_GHTY_1191_MONOMER or MetaCyc_GHTY_1224_MONOMER

358. MNXR24150_i, EC 4.4.1.-
   H2O + 3-sulfino-L-alanine <=> L-alanine zwitterion + HSO(3)(-)  (intracellular)
   Genes: MetaCyc_GHTY_1191_MONOMER or MetaCyc_GHTY_1224_MONOMER

359. MNXR62633_i, EC 2.8.1.7
   H(+) + L-cysteine zwitterion + a sulfur acceptor <=> L-alanine zwitterion + S-sulfanyl-[acceptor]  (intracellular)
   Genes: MetaCyc_GHTY_1191_MONOMER or MetaCyc_GHTY_1224_MONOMER

360. MNXR23192_i
   H(+) + HSO(3)(-) <=> HSO(3)(-)  (intracellular)

361. MNXR19655_i, EC 3.1.22.4
   DNA combined with exogenous DNA to form a recombinational junction <=> resolution of recombinational junction formation of two intact strands  (intracellular)
   Genes: MetaCyc_GHTY_591_MONOMER or MetaCyc_GHTY_653_MONOMER or MetaCyc_GHTY_415_MONOMER

362. MNXR48354_i, EC 5.4.99.12
   a tRNA pseudouridine38-40 <=> a tRNA uridine38-40  (intracellular)
   Genes: MetaCyc_GHTY_816_MONOMER or MetaCyc_GHTY_321_MONOMER

363. MNXR62606_i, EC 3.1.1.29
   H2O + Asn-tRNA(Asn) <=> 2 H(+) + L-asparagine zwitterion + tRNA(Asn)  (intracellular)
   Genes: MetaCyc_GHTY_270_MONOMER

364. MNXR61873_i, EC 3.1.1.29
   H2O + N-substituted aminoacyl-tRNA <=> an N-substituted amino acid + polynucleotide  (intracellular)
   Genes: MetaCyc_GHTY_270_MONOMER

365. MNXR63853_i
   polynucleotide <=> tRNA containing 5,6-dihydrouridine  (intracellular)
   Genes: MetaCyc_GHTY_279_MONOMER

366. MNXR63859_i, EC 3.1.11.5
   double-stranded DNA <=> a 5'-phosphooligonucleotide  (intracellular)
   Genes: MetaCyc_GHTY_1186_MONOMER

367. MNXR19561_i, EC 2.7.10.1, 2.7.10.2
   H(+) + ADP + a protein-L-tyrosine phosphate <=> ATP + a [protein]-L-tyrosine  (intracellular)
   Genes: MetaCyc_GHTY_1155_MONOMER

368. MNXR20666_i, EC 3.1.3.48
   H2O + a protein-L-tyrosine phosphate <=> a [protein]-L-tyrosine + phosphate  (intracellular)
   Genes: MetaCyc_GHTY_127_MONOMER or MetaCyc_GHTY_1050_MONOMER or MetaCyc_GHTY_1164_MONOMER or MetaCyc_GHTY_1747_MONOMER or MetaCyc_GHTY_1781_MONOMER

369. MNXR63873_i, EC 2.7.7.-
   single-stranded DNA <=> a short RNA Segment  (intracellular)
   Genes: MetaCyc_GHTY_1114_MONOMER

370. RXN-14026
   CMP + H2O <=> cytidine + phosphate  (intracellular)
   Genes: MetaCyc_GHTY_134_MONOMER or MetaCyc_GHTY_442_MONOMER or MetaCyc_GHTY_878_MONOMER or MetaCyc_GHTY_1067_MONOMER

371. D-ribose pyranase (MNXR17944_i), EC 5.-.-.-, 5.4.99.-, 5.5.1.n1
   beta-D-ribopyranose <=> beta-D-ribose  (intracellular)
   Genes: MetaCyc_GHTY_1041_MONOMER

372. MNXR63871_i
   ADP + single-stranded DNA + phosphate <=> a supercoiled duplex DNA + ATP  (intracellular)
   Genes: MetaCyc_GHTY_13_MONOMER or MetaCyc_GHTY_771_MONOMER

373. MNXR57101_i, EC 2.7.6.2
   H(+) + AMP + Thiamine diphosphate <=> ATP + thiamine(1+)  (intracellular)
   Genes: MetaCyc_GHTY_767_MONOMER

374. MNXR55552_i, EC 2.7.6.5
   H(+) + guanosine 3',5'-bis(diphosphate) + AMP <=> ATP + GDP(2-)  (intracellular)
   Genes: MetaCyc_GHTY_709_MONOMER

375. MNXR63988_i, EC 1.17.4.-
   H2O + dGDP + an oxidized NrdH glutaredoxin-like protein <=> GDP(2-) + a reduced NrdH glutaredoxin-like protein  (intracellular)

376. MNXR63987_i, EC 1.17.4.-
   H2O + dADP + an oxidized NrdH glutaredoxin-like protein <=> ADP + a reduced NrdH glutaredoxin-like protein  (intracellular)

377. MNXR62119_i, EC 1.17.4.-
   CDP + an oxidized NrdH glutaredoxin-like protein <=> H2O + dCDP + a reduced NrdH glutaredoxin-like protein  (intracellular)

378. MNXR63986_i, EC 1.17.4.-
   UDP + a reduced NrdH glutaredoxin-like protein <=> H2O + dUDP + an oxidized NrdH glutaredoxin-like protein  (intracellular)

379. MNXR63868_i, EC 2.8.3.-
   4-(trimethylammonio)butanoate + L-carnitinyl-CoA <=> (R)-carnitine + gamma-butyrobetainyl-CoA  (intracellular)
   Genes: MetaCyc_GHTY_395_MONOMER

380. L-carnitine hydro-lyase [4-(trimethylammonio)but-2-enoate-forming] (MNXR8550_i), EC 4.2.1.89
   (R)-carnitine <=> (E)-4-(trimethylammonio)but-2-enoate + H2O  (intracellular)
   Genes: MetaCyc_GHTY_395_MONOMER

381. ATP:1,6-anhydro-N-acetylmuramate 6-phosphotransferase (MNXR726_i), EC 2.7.1.170
   H2O + 1,6-anhydro-N-acetyl-beta-muramate + ATP <=> H(+) + N-acetyl-beta-muramate 6-phosphate + ADP  (intracellular)

382. MNXR19728_i, EC 3.2.1.1, 3.2.1.133, 3.2.1.135, 3.2.1.54
   H2O + pullulans <=> panose  (intracellular)
   Genes: MetaCyc_GHTY_215_MONOMER

383. MNXR61658_i, EC 3.1.26.8
   5S rRNA precursor + 2 H2O <=> a mature 5S-rRNA + 2 oligonucleotide  (intracellular)
   Genes: MetaCyc_GHTY_207_MONOMER

384. MNXR49662_i, EC 3.2.1.4
   cellodextrin <=> cellulose + H2O  (intracellular)
   Genes: MetaCyc_GHTY_82_MONOMER

385. MNXR61838_i, EC 5.99.1.3
   ATP + double-stranded DNA <=> a negatively supercoiled DNA + ADP + phosphate  (intracellular)
   Genes: MetaCyc_GHTY_5_MONOMER or MetaCyc_GHTY_6_MONOMER

386. MNXR20040_i, EC 5.99.1.2
   a negatively supercoiled DNA <=> a relaxed DNA  (intracellular)
   Genes: MetaCyc_GHTY_999_MONOMER or MetaCyc_GHTY_1000_MONOMER or MetaCyc_GHTY_916_MONOMER

387. MNXR23438_i
   H2O + 7H-purine <=> 2 H(+) + 8-hydroxypurine  (intracellular)

388. MNXR23439_i
   H2O + 8-hydroxypurine <=> 6,8-dihydroxypurine  (intracellular)

389. MNXR23436_i
   H2O + hypoxanthine <=> 6,8-dihydroxypurine  (intracellular)

390. MNXR63612_i
   H2O + 6,8-dihydroxypurine <=> 4 H(+) + urate  (intracellular)

391. MNXR36219_i, EC 2.7.1.145
   2'-deoxynucleoside 5'-phosphate (0) + ADP <=> ATP + deoxyribonucleoside  (intracellular)
   Genes: MetaCyc_GHTY_1862_MONOMER or MetaCyc_GHTY_1863_MONOMER

392. MNXR20567_i, EC 2.7.1.59
   H(+) + N-acetyl-D-glucosamine 6-phosphate + ADP <=> N-acetyl-beta-D-glucosamine + ATP  (intracellular)
   Genes: MetaCyc_GHTY_1633_MONOMER or MetaCyc_GHTY_1852_MONOMER

393. MNXR20037_i, EC 5.3.3.14
   a cis-Δ3-decenoyl-[acp] <=> a trans-Δ2-decenoyl-[acp]  (intracellular)

394. ATP:protein phosphotransferase (MNXR59119_i), EC 2.7.1.13, 2.7.11.1, 2.7.11.10, 2.7.11.11, 2.7.11.12, 2.7.11.13, 2.7.11.17, 2.7.11.21, 2.7.11.22, 2.7.11.24, 2.7.11.25, 2.7.11.30, 2.7.11.8, 2.7.11.9, 2.7.12.1, 2.7.12.2
   ATP + protein polypeptide chain <=> a phosphoprotein + ADP  (intracellular)
   Genes: MetaCyc_GHTY_764_MONOMER or MetaCyc_GHTY_1328_MONOMER

395. MNXR20180_i, EC 1.3.8.1
   crotonoyl-CoA(4-) + a reduced electron-transfer flavoprotein <=> an oxidized electron-transfer flavoprotein + butanoyl-CoA  (intracellular)

396. MNXR61623_i, EC 2.8.3.9
   acetoacetate + butanoyl-CoA <=> butyrate + acetoacetyl-CoA  (intracellular)

397. BIOMASS_REACTION
   glycine + L-tyrosine zwitterion + L-aspartate(1-) + L-lysinium(1+) + L-threonine zwitterion + L-isoleucine zwitterion + L-leucine zwitterion + L-valine zwitterion + L-argininium(1+) + L-asparagine zwitterion + glutamate(1-) + L-glutamine zwitterion + L-proline + L-histidine zwitterion + L-alanine zwitterion + L-serine + L-cysteine zwitterion + L-methionine zwitterion + L-phenylalanine + L-tryptophan zwitterion + AMP + GMP(3-) + CMP + UMP(2-) + dAMP + dGMP(2-) + dCMP(2-) + dTMP + glycogen + ATP => ADP + phosphate + biomass  (biomass)

398. MNXR19827_i, EC 3.4.11.-, 3.4.11.2, 3.4.21.-
   polypeptide <=> 2 polypeptide  (intracellular)
   Genes: MetaCyc_GHTY_1384_MONOMER or MetaCyc_GHTY_715_MONOMER

399. MNXR62052_i, EC 2.4.2.6
   a 2-deoxy-D-ribosyl-base + nucleobase <=> a 2-deoxy-D-ribosyl-base + nucleobase  (intracellular)
   Genes: MetaCyc_GHTY_124_MONOMER